Lipid Metabolism in an organism or community that the file does not name
Subsystem of SRR9274944.asm1 (Gibbons-Lab/2021_microbiome_course_data), a genome-scale metabolic model of an organism or community that the file does not name. It holds 8 reactions and 4 genes.
The model file names no subsystems; reactions are grouped by the subsystem or pathway that their identifiers have in BiGG, VMH, KEGG or MetaCyc, so a group may be only a fragment of its pathway.

1. Alkaline phosphatase (ALKP_1)
   Dihydroxyacetone phosphate + H2O -> Dihydroxyacetone + Phosphate  (cytosol)
   Genes: k141_29_26

2. Transport by Glut-5 Transporter into Extracellular Space (GLCRt1)
   D-Glucarate [extracellular space] <-> D-Glucarate [cytosol]

3. Glycerate kinase (GLYCK_1)
   ATP + (R)-Glycerate -> 3-Phospho-D-glycerate + ADP + H+  (cytosol)
   Genes: k141_26_41

4. Glycerophosphodiester phosphodiesterase (Glycerophosphocholine) (GPDDA1_1)
   Sn-Glycero-3-phosphocholine + H2O -> Choline + Glycerol 3-phosphate + H+  (extracellular space)
   Genes: k141_16_25

5. Glycerophosphodiester phosphodiesterase (Glycerophosphoethanolamine) (GPDDA2_1)
   Glycerophosphoglycerol + H2O -> Glycerol 3-phosphate + Glycerol + H+  (extracellular space)
   Genes: k141_16_25

6. Glycerophosphodiester phosphodiesterase (Glycerophosphoserine) (GPDDA3_1)
   Glycerophosphoserine + H2O -> Glycerol 3-phosphate + H+ + L-Serine  (extracellular space)
   Genes: k141_16_25

7. Glycerophosphodiester phosphodiesterase (Glycerophosphoglycerol) (GPDDA4_1)
   Glycerophosphoglycerol [extracellular space] + H2O [cytosol] -> Glycerol 3-phosphate [cytosol] + Glycerol [cytosol] + H+ [cytosol]
   Genes: k141_16_25

8. NAD diphosphatase, peroxisomal (NADDPp_1)
   H2O + NAD+ <-> AMP + NMN + 2 H+  (cytosol)
   Genes: k141_28_48